Cardiolipin Biosynthesis CL(18:0/16:1(9Z)/20:4(5Z,8Z,11Z,14Z)/16:1(9Z)) (SMP0027996, PW028873)

Organism: Homo sapiens
Category: Metabolite Pathway / Metabolic

Summary
Cardiolipin (CL) is an important component of the inner mitochondrial membrane where it constitutes about 20% of the total lipid composition. It is essential for the optimal function of numerous enzymes that are involved in mitochondrial energy metabolism. (Wikipedia) Cardiolipin biosynthesis occurs mainly in the mitochondria, but there also exists an alternative synthesis route for CDP-diacylglycerol that takes place in the endoplasmic reticulum. This second route may supplement this pathway. All membrane-localized enzymes are coloured dark green in the image. First, dihydroxyacetone phosphate (or glycerone phosphate) from glycolysis is used by the cytosolic enzyme glycerol-3-phosphate dehydrogenase [NAD(+)] to synthesize sn-glycerol 3-phosphate. Second, the mitochondrial outer membrane enzyme glycerol-3-phosphate acyltransferase esterifies an acyl-group to the sn-1 position of sn-glycerol 3-phosphate to form 1-acyl-sn-glycerol 3-phosphate (lysophosphatidic acid or LPA). Third, the enzyme 1-acyl-sn-glycerol-3-phosphate acyltransferase converts LPA into phosphatidic acid (PA or 1,2-diacyl-sn-glycerol 3-phosphate) by esterifying an acyl-group to the sn-2 position of the glycerol backbone. PA is then transferred to the inner mitochondrial membrane to continue cardiolipin synthesis. Fourth, magnesium-dependent phosphatidate cytidylyltransferase catalyzes the conversion of PA into CDP-diacylglycerol. Fifth, CDP-diacylglycerol--glycerol-3-phosphate 3-phosphatidyltransferase synthesizes phosphatidylglycerophosphate (PGP). Sixth, phosphatidylglycerophosphatase and protein-tyrosine phosphatase dephosphorylates PGP to form phosphatidylglycerol (PG). Last, cardiolipin synthase catalyzes the synthesis of cardiolipin by transferring a phosphatidyl group from a second CDP-diacylglycerol to PG. It requires a divalent metal cation cofactor.

Proteins
Phosphatidate cytidylyltransferase 2 (CDS2, O95674); Cardiolipin synthase (CRLS1, Q9UJA2); CDP-diacylglycerol--glycerol-3-phosphate 3-phosphatidyltransferase, mitochondrial (PGS1, Q32NB8); Glycerol-3-phosphate acyltransferase 1, mitochondrial (GPAM, Q9HCL2); Glycerol-3-phosphate dehydrogenase [NAD(+)], cytoplasmic (GPD1, P21695); Phosphatidylglycerophosphatase and protein-tyrosine phosphatase 1 (PTPMT1, Q8WUK0); 1-acyl-sn-glycerol-3-phosphate acyltransferase epsilon (AGPAT5, Q9NUQ2)

Metabolites
CDP-DG(18:0/16:1(9Z)); CDP-DG(20:4(5Z,8Z,11Z,14Z)/16:1(9Z)); CL(18:0/16:1(9Z)/20:4(5Z,8Z,11Z,14Z)/16:1(9Z)); Coenzyme A; Cytidine monophosphate; Cytidine triphosphate; Dihydroxyacetone phosphate; Glycerol 3-phosphate; Hydrogen Ion; LPA(18:0/0:0); NAD; NADH; PA(18:0/16:1(9Z)); PG(18:0/16:1(9Z)); PGP(18:0/16:1(9Z)); Palmitoleyl-CoA; Phosphate; Pyrophosphate; Stearoyl-CoA; Water

Reactions
1. NADH + Dihydroxyacetone phosphate + Hydrogen Ion => NAD + Glycerol 3-phosphate; catalyst: Glycerol-3-phosphate dehydrogenase [NAD(+)], cytoplasmic (GPD1)
2. Stearoyl-CoA + Glycerol 3-phosphate => Coenzyme A + LPA(18:0/0:0); catalyst: Glycerol-3-phosphate acyltransferase 1, mitochondrial (GPAM)
3. LPA(18:0/0:0) + Palmitoleyl-CoA => Coenzyme A + PA(18:0/16:1(9Z)); catalyst: 1-acyl-sn-glycerol-3-phosphate acyltransferase epsilon (AGPAT5)
4. Cytidine triphosphate + PA(18:0/16:1(9Z)) => Pyrophosphate + CDP-DG(18:0/16:1(9Z)); catalyst: Phosphatidate cytidylyltransferase 2 (CDS2); EC 2.7.7.41
5. CDP-DG(18:0/16:1(9Z)) + Glycerol 3-phosphate => Cytidine monophosphate + PGP(18:0/16:1(9Z)); catalyst: CDP-diacylglycerol--glycerol-3-phosphate 3-phosphatidyltransferase, mitochondrial (PGS1); EC 2.7.8.5
6. Water + PGP(18:0/16:1(9Z)) => PG(18:0/16:1(9Z)) + Phosphate; catalyst: Phosphatidylglycerophosphatase and protein-tyrosine phosphatase 1 (PTPMT1)
7. PG(18:0/16:1(9Z)) + CDP-DG(20:4(5Z,8Z,11Z,14Z)/16:1(9Z)) => Cytidine monophosphate + CL(18:0/16:1(9Z)/20:4(5Z,8Z,11Z,14Z)/16:1(9Z)); catalyst: Cardiolipin synthase (CRLS1)

Linked pathways
Glycolysis via Dihydroxyacetone phosphate

References
PMID 16678169, PMID 21173190, PMID 22409430, PMID 18238778, PMID 16460752, PMID 24549054, PMID 7772607, PMID 14702039, PMID 17974005